One subsystem of AGORA2 Bacillus cereus BAG5X12 1, a genome-scale metabolic model of Bacillus cereus BAG5X12 1, version 2.01: 15 reactions and 28 genes.

1. acetyl-CoA C-acyltransferase (butanoyl-CoA) (r), EC 2.3.1.16
   Acetyl-CoA + Butanoyl-CoA ⇌ 3-Oxohexanoyl-CoA + CoA  (cytosol)
   Genes: IEG_RS24900 or (IEG_RS04710 or IEG_RS23280 or IEG_RS06690) or (WP_000552075.1 or IEG_RS23280 or IEG_RS04710 or WP_001078001.1 or WP_001206324.1 or WP_021727734.1 or IEG_RS06690)

2. acetyl-CoA C-acyltransferase (hexanoyl-CoA) (r), EC 2.3.1.16
   Acetyl-CoA + Hexanoyl-CoA (n-C6:0CoA) ⇌ 3-Oxooctanoyl-CoA + CoA  (cytosol)
   Genes: IEG_RS24900 or (IEG_RS06690 or IEG_RS23280 or IEG_RS04710)

3. acetyl-CoA C-acyltransferase (octanoyl-CoA) (r), EC 2.3.1.16
   Acetyl-CoA + Octanoyl-CoA (n-C8:0CoA) ⇌ 3-Oxodecanoyl-CoA + CoA  (cytosol)
   Genes: IEG_RS24900 or (IEG_RS23280 or IEG_RS04710 or IEG_RS06690)

4. acetyl-CoA C-acyltransferase (decanoyl-CoA) (r), EC 2.3.1.16
   Acetyl-CoA + Decanoyl-CoA (n-C10:0CoA) ⇌ 3-Oxododecanoyl-CoA + CoA  (cytosol)
   Genes: IEG_RS24900 or (IEG_RS23280 or IEG_RS04710 or IEG_RS06690)

5. acetyl-CoA C-acyltransferase (dodecanoyl-CoA) (r), EC 2.3.1.16
   Acetyl-CoA + Dodecanoyl-CoA (n-C12:0CoA) ⇌ 3-Oxotetradecanoyl-CoA + CoA  (cytosol)
   Genes: IEG_RS24900 or (IEG_RS23280 or IEG_RS04710 or IEG_RS06690)

6. acetyl-CoA C-acyltransferase (tetradecanoyl-CoA) (r), EC 2.3.1.16
   Acetyl-CoA + Tetradecanoyl-CoA (n-C14:0CoA) ⇌ 3-oxopalmitoyl-CoA(4-) + CoA  (cytosol)
   Genes: IEG_RS24900 or (IEG_RS04710 or IEG_RS23280 or IEG_RS06690)

7. O-Acylcarnitine acylhydrolase
   H2O + O-Acylcarnitine ⇌ R total + L-Carnitine + H+  (cytosol)
   Genes: IEG_RS07965

8. Acetyl Coenzyme A Carboxylase, EC 6.4.1.2
   Acetyl-CoA + ATP + Bicarbonate → ADP + H+ + Malonyl-CoA + phosphate  (cytosol)
   Genes: WP_000486752.1 or (IEG_RS21935 or IEG_RS21445)

9. Malonyl Coenzyme A-Acp Transacylase, EC 2.3.1.85
   acyl carrier protein + Malonyl-CoA ⇌ CoA + Malonyl-[acyl-carrier protein]  (cytosol)
   Genes: IEG_RS05575 or IEG_RS26350 or WP_000515903.1

10. acetyl-[acyl-carrier-protein]: malonateS-[acyl-carrier-protein]transferase
   Malonate + Acetyl-ACP ⇌ Acetate + Malonyl-[acyl-carrier protein]  (cytosol)
   Genes: WP_000581388.1

11. Acetyl Coenzyme A Acp Transacylase, EC 2.3.1.38
   acyl carrier protein + Acetyl-CoA ⇌ Acetyl-ACP + CoA  (cytosol)
   Genes: IEG_RS18370 and (IEG_RS18365 or IEG_RS26385 or IEG_RS19400)

12. (3S)-3-Hydroxyacyl-CoA:NAD+ oxidoreductase
   (S)-3-Hydroxyacyl-CoA + NAD+ ⇌ 3-Oxoacyl-CoA + H+ + NADH  (cytosol)
   Genes: IEG_RS23285 or WP_000486376.1

13. (3R)-3-Hydroxyacyl-CoA:NADP+ oxidoreductase
   NADP+ + (R)-3-Hydroxyacyl-CoA ⇌ 3-Oxoacyl-CoA + H+ + NADPH  (cytosol)
   Genes: WP_000250407.1 or IEG_RS17685

14. (S)-3-Hydroxybutanoyl-CoA:NADP+ oxidoreductase
   3-Hydroxybutanoyl-CoA + NADP+ ⇌ Acetoacetyl-CoA + 2 H+ + NADPH  (cytosol)
   Genes: WP_000538878.1 or IEG_RS24895

15. Palmitoyl-CoA:retinol O-acyltransferase
   O2 + Palmitoyl-CoA (n-C16:0CoA) + All-trans-Retinol → Retinyl Palmitate + CoA + H2O  (cytosol)
   Genes: IEG_RS25110 or WP_000067225.1

Subsystem: Fatty acid oxidation